Cardiolipin Biosynthesis CL(i-13:0/i-22:0/i-24:0/a-15:0)[rac] (SMP0535965)

Organism: Mus musculus
Category: Metabolite Pathway / Metabolic

Description
Cardiolipin (CL) is an important component of the inner mitochondrial membrane where it constitutes about 20% of the total lipid composition. It is essential for the optimal function of numerous enzymes that are involved in mitochondrial energy metabolism (Wikipedia). Cardiolipin biosynthesis occurs mainly in the mitochondria, but there also exists an alternative synthesis route for CDP-diacylglycerol that takes place in the endoplasmic reticulum. This second route may supplement this pathway. All membrane-localized enzymes are coloured dark green in the image. First, dihydroxyacetone phosphate (or glycerone phosphate) from glycolysis is used by the cytosolic enzyme glycerol-3-phosphate dehydrogenase [NAD(+)] to synthesize sn-glycerol 3-phosphate. Second, the mitochondrial outer membrane enzyme glycerol-3-phosphate acyltransferase esterifies an acyl-group to the sn-1 position of sn-glycerol 3-phosphate to form 1-acyl-sn-glycerol 3-phosphate (lysophosphatidic acid or LPA). Third, the enzyme 1-acyl-sn-glycerol-3-phosphate acyltransferase converts LPA into phosphatidic acid (PA or 1,2-diacyl-sn-glycerol 3-phosphate) by esterifying an acyl-group to the sn-2 position of the glycerol backbone. PA is then transferred to the inner mitochondrial membrane to continue cardiolipin synthesis. Fourth, magnesium-dependent phosphatidate cytidylyltransferase catalyzes the conversion of PA into CDP-diacylglycerol. Fifth, CDP-diacylglycerol--glycerol-3-phosphate 3-phosphatidyltransferase synthesizes phosphatidylglycerophosphate (PGP). Sixth, phosphatidylglycerophosphatase and protein-tyrosine phosphatase dephosphorylates PGP to form phosphatidylglycerol (PG). Last, cardiolipin synthase catalyzes the synthesis of cardiolipin by transferring a phosphatidyl group from a second CDP-diacylglycerol to PG. It requires a divalent metal cation cofactor.

Proteins
Glycerol-3-phosphate dehydrogenase [NAD(+)], cytoplasmic (Gpd1, P13707); Glycerol-3-phosphate dehydrogenase [NAD(+)], cytoplasmic (Gpd1, Q5DTS5); 1-Acyl-sn-glycerol-3-phosphate acyltransferase epsilon (Agpat5, Q9D1E8); 1-acyl-sn-glycerol-3-phosphate acyltransferase epsilon (Agpat5, Q8CGN6); Phosphatidate cytidylyltransferase 2 (Cds2, Q99L43); Phosphatidate cytidylyltransferase 2 (Cds2, Q6NSU1); CDP-diacylglycerol--glycerol-3-phosphate 3-phosphatidyltransferase, mitochondrial (Pgs1, Q8BHF7); CDP-diacylglycerol--glycerol-3-phosphate 3-phosphatidyltransferase, mitochondrial (Pgs1, Q8R4R7); Phosphatidylglycerophosphatase and protein-tyrosine phosphatase 1 (Ptpmt1, Q66GT5); Phosphatidylglycerophosphatase and protein-tyrosine phosphatase 1 (Ptpmt1, Q9D622); Glycerol-3-phosphate acyltransferase; Cardiolipin synthase

Genes in the diagram
Gpam, Crls1

Metabolites
CDP-DG(i-13:0/i-22:0); CDP-DG(i-24:0/a-15:0); Coenzyme A; Cytidine monophosphate; Cytidine triphosphate; Dihydroxyacetone phosphate; Glycerol 3-phosphate; Hydrogen Ion; Isodocosanoyl-CoA; Isotridecanoyl-CoA; LysoPA(i-13:0/0:0); NAD; NADH; PA(i-13:0/i-22:0); PG(16:0/16:0); PGP(i-13:0/i-22:0); Phosphate; Pyrophosphate; Water

Reactions among these elements
1. Dihydroxyacetone phosphate + NADH => Glycerol 3-phosphate + NAD; enzyme: Glycerol-3-phosphate dehydrogenase [NAD(+)], cytoplasmic (Gpd1)
2. Isotridecanoyl-CoA + Glycerol 3-phosphate => Coenzyme A + LysoPA(i-13:0/0:0); enzyme: Glycerol-3-phosphate acyltransferase
3. LysoPA(i-13:0/0:0) + Isodocosanoyl-CoA => PA(i-13:0/i-22:0) + Coenzyme A; enzyme: 1-Acyl-sn-glycerol-3-phosphate acyltransferase epsilon
4. Cytidine triphosphate + PA(i-13:0/i-22:0) => Pyrophosphate + CDP-DG(i-13:0/i-22:0); enzyme: Phosphatidate cytidylyltransferase 2
5. CDP-DG(i-13:0/i-22:0) + Glycerol 3-phosphate => PGP(i-13:0/i-22:0) + Cytidine monophosphate; enzyme: CDP-diacylglycerol--glycerol-3-phosphate 3-phosphatidyltransferase, mitochondrial

References
PMID 3027100, PMID 3755721, PMID 3015943, PMID 1721057, PMID 16682971, PMID 16141072